One subsystem of AGORA2 Streptococcus pneumoniae GA44194, a genome-scale metabolic model of Streptococcus pneumoniae GA44194, version 2.01: 30 reactions and 27 genes.

1. 6-phospho-beta-glucosidase, EC 3.2.1.86
   H2O + Salicin 6-phosphate → 2-(Hydroxymethyl)phenol + D-Glucose 6-phosphate  (cytosol)
   Genes: SPAR80_RS05995 or SPAR80_RS06685
   MetaNetX MNXR68225

2. alpha-D-Glucose 6-phosphate ketol-isomerase, EC 5.3.1.9
   D-Glucose 6-phosphate ⇌ beta-D-glucose 6-phosphate  (cytosol)
   Genes: SPAR80_RS13205
   MetaNetX MNXR69084

3. beta-D-Glucose 6-phosphate ketol-isomerase, EC 5.3.1.9
   beta-D-glucose 6-phosphate ⇌ D-Fructose 6-phosphate  (cytosol)
   Genes: SPAR80_RS13205
   MetaNetX MNXR82946

4. Phosphofructokinase, EC 2.7.1.11
   ATP + D-Fructose 6-phosphate → ADP + D-Fructose 1,6-bisphosphate + H+  (cytosol)
   Genes: 760821.3.840_22.peg
   MetaNetX MNXR102507

5. Fructose-Bisphosphate Aldolase, EC 4.1.2.13
   D-Fructose 1,6-bisphosphate ⇌ Dihydroxyacetone phosphate + Glyceraldehyde 3-phosphate  (cytosol)
   Genes: 760821.3.554_5.peg
   Rhea 14732; KEGG R01068; MetaNetX MNXR99459

6. Triose-Phosphate Isomerase, EC 5.3.1.1
   Dihydroxyacetone phosphate ⇌ Glyceraldehyde 3-phosphate  (cytosol)
   Genes: 760821.3.1518_45.peg
   KEGG R01015; MetaNetX MNXR104918

7. glyceraldehyde-3-phosphate dehydrogenase (NADP+) irreversible
   Glyceraldehyde 3-phosphate + H2O + NADP+ → 3-Phospho-D-glycerate + 2 H+ + NADPH  (cytosol)
   Genes: SPAR80_RS08475

8. Phosphoglycerate Kinase, EC 2.7.2.3
   3-Phospho-D-glycerate + ATP ⇌ 3-Phospho-D-glyceroyl phosphate + ADP  (cytosol)
   Genes: 760821.3.451_30.peg
   Rhea 14804; KEGG R01512; MetaNetX MNXR102538

9. Glyceraldehyde-3-Phosphate Dehydrogenase, EC 1.2.1.12, 1.2.1.59
   Glyceraldehyde 3-phosphate + NAD+ + phosphate ⇌ 3-Phospho-D-glyceroyl phosphate + H+ + NADH  (cytosol)
   Genes: 760821.3.1930_11.peg
   Rhea 10303; KEGG R01061; MetaNetX MNXR100040

10. D-Glyceraldehyde-3-phosphate:NADP+ oxidoreductase(phosphorylating), EC 1.2.1.13, 1.2.1.59
   Glyceraldehyde 3-phosphate + NADP+ + phosphate ⇌ 3-Phospho-D-glyceroyl phosphate + H+ + NADPH  (cytosol)
   Genes: 760821.3.1048_12.peg
   MetaNetX MNXR50925

11. Phosphoglycerate Mutase, EC 5.4.2.1, 5.4.2.11, 5.4.2.12
   D-Glycerate 2-phosphate ⇌ 3-Phospho-D-glycerate  (cytosol)
   Genes: 760821.3.1582_33.peg
   Rhea 15904; KEGG R01518; MetaNetX MNXR102547

12. Glucose-6-Phosphate Isomerase, EC 5.3.1.9
   D-Glucose 6-phosphate ⇌ D-Fructose 6-phosphate  (cytosol)
   Genes: 760821.3.2001_27.peg
   MetaNetX MNXR102535

13. Phosphoglucomutase, EC 5.4.2.2, 5.4.2.5, 5.4.2.8
   D-Glucose 1-phosphate ⇌ D-Glucose 6-phosphate  (cytosol)
   Genes: SPAR80_RS10275
   KEGG R08639; MetaNetX MNXR102548

14. Salicin 6 phosphate glucohydrolase, EC 3.2.1.86
   H2O + Salicin 6-phosphate → 2-(Hydroxymethyl)phenol + beta-D-glucose 6-phosphate  (cytosol)
   Genes: SPAR80_RS05995 or SPAR80_RS06685
   MetaNetX MNXR54928

15. Arbutin 6-phosphate glucohydrolase, EC 3.2.1.86
   Arbutin 6-phosphate + H2O → D-Glucose 6-phosphate + Hydroquinone  (cytosol)
   Genes: SPAR80_RS05995 or SPAR80_RS06685
   MetaNetX MNXR80352

16. Arbutin 6-phosphate glucohydrolase, EC 3.2.1.86
   Arbutin 6-phosphate + H2O → beta-D-glucose 6-phosphate + Hydroquinone  (cytosol)
   Genes: SPAR80_RS06685 or SPAR80_RS05995
   MetaNetX MNXR79708

17. Acetyl Coenzyme A Synthetase, EC 6.2.1.1
   Acetate + ATP + CoA → Acetyl-CoA + AMP + Diphosphate  (cytosol)
   Rhea 23179; KEGG R00235; MetaNetX MNXR95413

18. pyruvate dehydrogenase (dihydrolipoamide) reversible, EC 2.3.1.12
   S-Acetyldihydrolipoamide + CoA ⇌ Acetyl-CoA + dihydrolipoamide  (cytosol)
   Genes: SPAR80_RS08595
   MetaNetX MNXR55828

19. pyruvate dehydrogenase (dihydrolipoamide dehydrogenase), EC 1.8.1.4
   dihydrolipoamide + NAD+ → H+ + lipoamide + NADH  (cytosol)
   Genes: SPAR80_RS08590 or SPAR80_RS10710
   MetaNetX MNXR55548

20. alcohol dehydrogenase (ethanol), EC 1.1.1.1, 1.1.1.71
   Ethanol + NAD+ ⇌ Acetaldehyde + H+ + NADH  (cytosol)
   Genes: SPAR80_RS04770
   Rhea 25293; KEGG R00754; MetaNetX MNXR95725

21. 6-phospho-beta-glucosidase, EC 3.2.1.86
   6-Phospho-beta-D-glucosyl-(1,4)-D-glucose + H2O → D-Glucose 6-phosphate + D-glucose  (cytosol)
   Genes: SPAR80_RS06685 or SPAR80_RS05995
   MetaNetX MNXR93692

22. aldose 1-epimerase (glucose), reversible, EC 5.1.3.3
   beta D-glucose ⇌ D-glucose  (cytosol)
   Genes: SPAR80_RS03775
   MetaNetX MNXR93728

23. Hexokinase (D-Glucose:ATP), EC 2.7.1.1, 2.7.1.2
   ATP + D-glucose → ADP + D-Glucose 6-phosphate + H+  (cytosol)
   Genes: SPAR80_RS06405
   Rhea 17828; KEGG R00299; MetaNetX MNXR100612

24. Enolase, EC 4.2.1.11
   D-Glycerate 2-phosphate ⇌ H2O + Phosphoenolpyruvate  (cytosol)
   Genes: 760821.3.1057_3.peg
   Rhea 10167; KEGG R00658; MetaNetX MNXR97932

25. Pyruvate Kinase, EC 2.7.1.40
   ADP + H+ + Phosphoenolpyruvate → ATP + Pyruvate  (cytosol)
   Genes: 760821.3.841_36.peg
   Rhea 18160; KEGG R00200; MetaNetX MNXR103371

26. L-Lactate Dehydrogenase, EC 1.1.1.27
   L-lactate + NAD+ ⇌ H+ + NADH + Pyruvate  (cytosol)
   Genes: SPAR80_RS08855
   Rhea 23447; KEGG R00703; MetaNetX MNXR101040

27. fructose-1-phosphate kinase, EC 2.7.1.56
   ATP + D-Fructose 1-phosphate → ADP + D-Fructose 1,6-bisphosphate + H+  (cytosol)
   Genes: SPAR80_RS08720 and SPAR80_RS07340
   MetaNetX MNXR2301

28. glucose-1-phosphate adenylyltransferase, EC 2.7.7.27
   ATP + D-Glucose 1-phosphate + H+ → ADP alpha-D-glucoside(2-) + Diphosphate  (cytosol)
   Genes: SPAR80_RS08485 and SPAR80_RS08490
   MetaNetX MNXR33815

29. ATPD-glucose 6-phosphotransferase, EC 2.7.1.1
   ATP + beta D-glucose → ADP + beta-D-glucose 6-phosphate + H+  (cytosol)
   Genes: SPAR80_RS06405
   MetaNetX MNXR5673

30. Phosphofructokinase, EC 2.7.1.11
   ATP + D-Tagatose 6-phosphate → ADP + H+ + D-Tagatose 1,6-biphosphate  (cytosol)
   Genes: (SPAR80_RS08720 and SPAR80_RS07340) or SPAR80_RS07450
   MetaNetX MNXR4173

Subsystem: Glycolysis/gluconeogenesis